One subsystem of pxh2_transposed_filled_constrained (YahyaFarooqi/AntiGEM), a genome-scale metabolic model of Bacillus subtilis subsp. subtilis str. 168: 7 reactions and 12 genes.
The model file names no subsystems; reactions are grouped by the subsystem or pathway that their identifiers have in BiGG, VMH, KEGG or MetaCyc, so a group may be only a fragment of its pathway.

- Citrate -> Isocitrate in the cytosol. Aconitate hydratase (EC 4.2.1.3), encoded by citB.
- Isocitrate + Nicotinamide adenine dinucleotide phosphate -> 2-Oxoglutarate + CO2 + Nicotinamide adenine dinucleotide phosphate - reduced in the cytosol. Isocitrate dehydrogenase (NADP) (EC 1.1.1.42), encoded by icd.
- 2-Oxoglutarate + Coenzyme A + Nicotinamide adenine dinucleotide -> CO2 + Nicotinamide adenine dinucleotide - reduced + Succinyl-CoA in the cytosol. 2-Oxogluterate dehydrogenase (EC 1.2.1.52, 2.3.1.61, 1.8.1.4, 1.2.4.2), encoded by odhA and odhB and pdhD.
- ADP + Phosphate + Succinyl-CoA -> ATP + Coenzyme A + Succinate in the cytosol. Succinyl-CoA synthetase (ADP-forming) (EC 6.2.1.5), encoded by sucC and sucD.
- Flavin adenine dinucleotide oxidized + Succinate -> Flavin adenine dinucleotide reduced + Fumarate in the cytosol. Succinate dehydrogenase (EC 1.3.5.1), encoded by sdhC and sdhA and sdhB.
- Fumarate + H2O -> L-Malate in the cytosol. Fumarase (EC 4.2.1.2), encoded by fumC.
- L-Malate + Nicotinamide adenine dinucleotide -> H+ + Nicotinamide adenine dinucleotide - reduced + Oxaloacetate in the cytosol. Malate dehydrogenase (EC 1.1.1.37, 1.1.1.299), encoded by mdh.

Subsystem: Citric Acid Cycle